One subsystem of EMBL GEMs Alistipes senegalensis JC50, a genome-scale metabolic model of Alistipes senegalensis JC50: 117 reactions and 33 genes.
The model file names no subsystems; reactions are grouped by the subsystem or pathway that their identifiers have in BiGG, VMH, KEGG or MetaCyc, so a group may be only a fragment of its pathway.

1. 3-oxoacyl-[acyl-carrier-protein] reductase (n-C4:0), EC 1.1.1.100
   Acetoacetyl-ACP + H+ + NADPH ⇌ (3R)-3-Hydroxyacyl-[acyl-carrier protein] + NADP+  (cytosol)
   Genes: EXC72_RS02725 [WP_019149940_1] or WP_019150376.1 or WP_019151377.1 or WP_019152317.1 or WP_026076349.1

2. 3-hydroxyacyl-[acyl-carrier-protein] dehydratase (n-C4:0), EC 4.2.1.58
   (3R)-3-Hydroxyacyl-[acyl-carrier protein] → But-2-enoyl-[acyl-carrier protein] + H2O  (cytosol)

3. Enoyl-[acyl-carrier-protein] reductase (NADH) (n-C4:0), EC 2.3.1.-
   But-2-enoyl-[acyl-carrier protein] + H+ + NADH → Butyryl-ACP (n-C4:0ACP) + NAD+  (cytosol)
   Genes: WP_019149464.1

4. 3-oxoacyl-[acyl-carrier-protein] synthase (n-C6:0), EC 2.3.1.86
   Butyryl-ACP (n-C4:0ACP) + H+ + Malonyl-[acyl-carrier protein] → 3-Oxohexanoyl-[acyl-carrier protein] + Acyl carrier protein + CO2  (cytosol)
   Genes: WP_019151097.1 or EXC72_RS10640 [WP_026076663_1]

5. 3-oxoacyl-[acyl-carrier-protein] reductase (n-C6:0), EC 2.3.1.86
   3-Oxohexanoyl-[acyl-carrier protein] + H+ + NADPH ⇌ (R)-3-Hydroxyhexanoyl-[acyl-carrier protein] + NADP+  (cytosol)
   Genes: EXC72_RS02725 [WP_019149940_1] or WP_019150376.1 or WP_019151377.1 or WP_019152317.1 or WP_026076349.1

6. 3-hydroxyacyl-[acyl-carrier-protein] dehydratase (n-C6:0), EC 4.2.1.59
   (R)-3-Hydroxyhexanoyl-[acyl-carrier protein] → H2O + Trans-Hex-2-enoyl-[acyl-carrier protein]  (cytosol)

7. Enoyl-[acyl-carrier-protein] reductase (NADH) (n-C6:0), EC 2.3.1.-
   H+ + NADH + Trans-Hex-2-enoyl-[acyl-carrier protein] → Hexanoyl-ACP (n-C6:0ACP) + NAD+  (cytosol)
   Genes: WP_019149464.1

8. 3-oxoacyl-[acyl-carrier-protein] synthase (n-C8:0), EC 2.3.1.86
   H+ + Hexanoyl-ACP (n-C6:0ACP) + Malonyl-[acyl-carrier protein] → 3-Oxooctanoyl-[acyl-carrier protein] + Acyl carrier protein + CO2  (cytosol)
   Genes: WP_019151097.1 or EXC72_RS10640 [WP_026076663_1]

9. 3-oxoacyl-[acyl-carrier-protein] reductase (n-C8:0), EC 2.3.1.86
   3-Oxooctanoyl-[acyl-carrier protein] + H+ + NADPH ⇌ (R)-3-Hydroxyoctanoyl-[acyl-carrier protein] + NADP+  (cytosol)
   Genes: EXC72_RS02725 [WP_019149940_1] or WP_019150376.1 or WP_019151377.1 or WP_019152317.1 or WP_026076349.1

10. 3-hydroxyacyl-[acyl-carrier-protein] dehydratase (n-C8:0), EC 4.2.1.59
   (R)-3-Hydroxyoctanoyl-[acyl-carrier protein] → H2O + Trans-Oct-2-enoyl-[acyl-carrier protein]  (cytosol)

11. Enoyl-[acyl-carrier-protein] reductase (NADH) (n-C8:0), EC 2.3.1.-
   H+ + NADH + Trans-Oct-2-enoyl-[acyl-carrier protein] → NAD+ + Octanoyl-ACP (n-C8:0ACP)  (cytosol)
   Genes: WP_019149464.1

12. 3-oxoacyl-[acyl-carrier-protein] synthase (n-C10:0), EC 2.3.1.86
   H+ + Malonyl-[acyl-carrier protein] + Octanoyl-ACP (n-C8:0ACP) → 3-Oxodecanoyl-[acyl-carrier protein] + Acyl carrier protein + CO2  (cytosol)
   Genes: WP_019151097.1 or EXC72_RS10640 [WP_026076663_1]

13. 3-oxoacyl-[acyl-carrier-protein] reductase (n-C10:0), EC 2.3.1.86
   3-Oxodecanoyl-[acyl-carrier protein] + H+ + NADPH ⇌ (R)-3-Hydroxydecanoyl-[acyl-carrier protein] + NADP+  (cytosol)
   Genes: EXC72_RS02725 [WP_019149940_1] or WP_019150376.1 or WP_019151377.1 or WP_019152317.1 or WP_026076349.1

14. 3-hydroxyacyl-[acyl-carrier-protein] dehydratase (n-C10:0), EC 4.2.1.59
   (R)-3-Hydroxydecanoyl-[acyl-carrier protein] → H2O + Trans-Dec-2-enoyl-[acyl-carrier protein]  (cytosol)

15. Enoyl-[acyl-carrier-protein] reductase (NADH) (n-C10:0), EC 2.3.1.-
   H+ + NADH + Trans-Dec-2-enoyl-[acyl-carrier protein] → Decanoyl-ACP (n-C10:0ACP) + NAD+  (cytosol)
   Genes: WP_019149464.1

16. 3-oxoacyl-[acyl-carrier-protein] synthase (n-C12:0), EC 2.3.1.86
   Decanoyl-ACP (n-C10:0ACP) + H+ + Malonyl-[acyl-carrier protein] → 3-Oxododecanoyl-[acyl-carrier protein] + Acyl carrier protein + CO2  (cytosol)
   Genes: WP_019151097.1 or EXC72_RS10640 [WP_026076663_1]

17. 3-oxoacyl-[acyl-carrier-protein] reductase (n-C12:0), EC 2.3.1.86
   3-Oxododecanoyl-[acyl-carrier protein] + H+ + NADPH ⇌ (R)-3-Hydroxydodecanoyl-[acyl-carrier protein] + NADP+  (cytosol)
   Genes: EXC72_RS02725 [WP_019149940_1] or WP_019150376.1 or WP_019151377.1 or WP_019152317.1 or WP_026076349.1

18. 3-hydroxyacyl-[acyl-carrier-protein] dehydratase (n-C12:0), EC 4.2.1.59
   (R)-3-Hydroxydodecanoyl-[acyl-carrier protein] → H2O + Trans-Dodec-2-enoyl-[acyl-carrier protein]  (cytosol)

19. Enoyl-[acyl-carrier-protein] reductase (NADH) (n-C12:0), EC 2.3.1.-
   H+ + NADH + Trans-Dodec-2-enoyl-[acyl-carrier protein] → Dodecanoyl-ACP (n-C12:0ACP) + NAD+  (cytosol)
   Genes: WP_019149464.1

20. 3-oxoacyl-[acyl-carrier-protein] synthase (n-C14:0), EC 2.3.1.86
   Dodecanoyl-ACP (n-C12:0ACP) + H+ + Malonyl-[acyl-carrier protein] → 3-Oxotetradecanoyl-[acyl-carrier protein] + Acyl carrier protein + CO2  (cytosol)
   Genes: WP_019151097.1 or EXC72_RS10640 [WP_026076663_1]

21. 3-oxoacyl-[acyl-carrier-protein] reductase (n-C14:0), EC 2.3.1.86
   3-Oxotetradecanoyl-[acyl-carrier protein] + H+ + NADPH ⇌ (R)-3-Hydroxytetradecanoyl-[acyl-carrier protein] + NADP+  (cytosol)
   Genes: EXC72_RS02725 [WP_019149940_1] or WP_019150376.1 or WP_019151377.1 or WP_019152317.1 or WP_026076349.1

22. 3-hydroxyacyl-[acyl-carrier-protein] dehydratase (n-C14:0), EC 4.2.1.59
   (R)-3-Hydroxytetradecanoyl-[acyl-carrier protein] → H2O + Trans-Tetradec-2-enoyl-[acyl-carrier protein]  (cytosol)

23. Enoyl-[acyl-carrier-protein] reductase (NADH) (n-C14:0), EC 2.3.1.-
   H+ + NADH + Trans-Tetradec-2-enoyl-[acyl-carrier protein] → Myristoyl-ACP (n-C14:0ACP) + NAD+  (cytosol)
   Genes: WP_019149464.1

24. 3-oxoacyl-[acyl-carrier-protein] synthase (n-C16:0), EC 2.3.1.86
   H+ + Malonyl-[acyl-carrier protein] + Myristoyl-ACP (n-C14:0ACP) → 3-Oxohexadecanoyl-[acyl-carrier protein] + Acyl carrier protein + CO2  (cytosol)
   Genes: WP_019151097.1 or EXC72_RS10640 [WP_026076663_1]

25. 3-oxoacyl-[acyl-carrier-protein] reductase (n-C16:0), EC 2.3.1.86
   3-Oxohexadecanoyl-[acyl-carrier protein] + H+ + NADPH ⇌ R-3-hydroxypalmitoyl-[acyl-carrier protein] + NADP+  (cytosol)
   Genes: EXC72_RS02725 [WP_019149940_1] or WP_019150376.1 or WP_019151377.1 or WP_019152317.1 or WP_026076349.1

26. 3-hydroxyacyl-[acyl-carrier-protein] dehydratase (n-C16:0), EC 4.2.1.59
   R-3-hydroxypalmitoyl-[acyl-carrier protein] → H2O + Trans-Hexadec-2-enoyl-[acyl-carrier protein]  (cytosol)

27. Enoyl-[acyl-carrier-protein] reductase (NADH) (n-C16:0), EC 1.3.1.9
   H+ + NADH + Trans-Hexadec-2-enoyl-[acyl-carrier protein] → NAD+ + Palmitoyl-ACP (n-C16:0ACP)  (cytosol)
   Genes: WP_019149464.1

28. 3-oxoacyl-[acyl-carrier-protein] synthase (n-C18:0), EC 2.3.1.41
   H+ + Malonyl-[acyl-carrier protein] + Palmitoyl-ACP (n-C16:0ACP) → 3-Oxooctadecanoyl-[acyl-carrier protein] + Acyl carrier protein + CO2  (cytosol)
   Genes: WP_019151097.1 or EXC72_RS10640 [WP_026076663_1]

29. 3-oxoacyl-[acyl-carrier-protein] reductase (n-C18:0), EC 1.1.1.100
   3-Oxooctadecanoyl-[acyl-carrier protein] + H+ + NADPH ⇌ (R)-3-Hydroxyoctadecanoyl-[acyl-carrier protein] + NADP+  (cytosol)
   Genes: EXC72_RS02725 [WP_019149940_1] or WP_019150376.1 or WP_019151377.1 or WP_019152317.1 or WP_026076349.1

30. 3-hydroxyacyl-[acyl-carrier-protein] dehydratase (n-C18:0), EC 4.2.1.61
   (R)-3-Hydroxyoctadecanoyl-[acyl-carrier protein] → H2O + Trans-octadec-2-enoyl-[acyl-carrier protein]  (cytosol)

31. Enoyl-[acyl-carrier-protein] reductase (NADH) (n-C18:0), EC 1.3.1.9
   H+ + NADH + Trans-octadec-2-enoyl-[acyl-carrier protein] → NAD+ + Octadecanoyl-ACP (n-C18:0ACP)  (cytosol)
   Genes: WP_019149464.1

32. Enoyl-[acyl-carrier-protein] reductase (NADPH) (n-C18:0), EC 1.3.1.10
   H+ + NADPH + Trans-octadec-2-enoyl-[acyl-carrier protein] → NADP+ + Octadecanoyl-ACP (n-C18:0ACP)  (cytosol)
   Genes: WP_019149464.1

33. Acyl-[acyl-carrier-protein] synthetase (n-C14:0), EC 6.2.1.20
   Acyl carrier protein + ATP + Tetradecanoate (n-C14:0) → AMP + Myristoyl-ACP (n-C14:0ACP) + Diphosphate  (cytosol)
   Genes: WP_019151171.1

34. Acyl-[acyl-carrier-protein] synthetase  (n-C14:1), EC 6.2.1.20
   Acyl carrier protein + ATP + Tetradecenoate (n-C14:1) → AMP + Diphosphate + Cis-tetradec-7-enoyl-[acyl-carrier protein] (n-C14:1)  (cytosol)
   Genes: WP_019151171.1

35. 3-oxoacyl-[acyl-carrier-protein] synthase (n-C16:1), EC 2.3.1.41
   H+ + Malonyl-[acyl-carrier protein] + Cis-tetradec-7-enoyl-[acyl-carrier protein] (n-C14:1) → 3-oxo-cis-palm-9-eoyl-[acyl-carrier protein] + Acyl carrier protein + CO2  (cytosol)
   Genes: WP_019151097.1 or EXC72_RS10640 [WP_026076663_1]

36. 3-oxoacyl-[acyl-carrier-protein] reductase (n-C16:1), EC 1.1.1.100
   3-oxo-cis-palm-9-eoyl-[acyl-carrier protein] + H+ + NADPH → (R)-3-hydroxy-cis-palm-9-eoyl-[acyl-carrier protein] + NADP+  (cytosol)
   Genes: EXC72_RS02725 [WP_019149940_1] or WP_019150376.1 or WP_019151377.1 or WP_019152317.1 or WP_026076349.1

37. 3-hydroxyacyl-[acyl-carrier-protein] dehydratase (n-C16:1), EC 4.2.1.61
   (R)-3-hydroxy-cis-palm-9-eoyl-[acyl-carrier protein] → H2O + Trans-3-cis-9-palmitoleoyl-[acyl-carrier protein]  (cytosol)

38. Enoyl-[acyl-carrier-protein] reductase (NADH) (n-C16:1), EC 1.3.1.9
   H+ + NADH + Trans-3-cis-9-palmitoleoyl-[acyl-carrier protein] → Cis-hexadec-9-enoyl-[acyl-carrier protein] (n-C16:1) + NAD+  (cytosol)
   Genes: WP_019149464.1

39. 3-oxoacyl-[acyl-carrier-protein] synthase (n-C18:1), EC 2.3.1.179
   H+ + Cis-hexadec-9-enoyl-[acyl-carrier protein] (n-C16:1) + Malonyl-[acyl-carrier protein] → 3-oxo-cis-vacc-11-enoyl-[acyl-carrier protein] + Acyl carrier protein + CO2  (cytosol)
   Genes: WP_019151097.1 or EXC72_RS10640 [WP_026076663_1]

40. 3-oxoacyl-[acyl-carrier-protein] reductase (n-C18:1), EC 1.1.1.100
   3-oxo-cis-vacc-11-enoyl-[acyl-carrier protein] + H+ + NADPH → (R)-3-hydroxy-cis-vacc-11-enoyl-[acyl-carrier protein] + NADP+  (cytosol)
   Genes: EXC72_RS02725 [WP_019149940_1] or WP_019150376.1 or WP_019151377.1 or WP_019152317.1 or WP_026076349.1

41. 3-hydroxyacyl-[acyl-carrier-protein] dehydratase (n-C18:1), EC 4.2.1.61
   (R)-3-hydroxy-cis-vacc-11-enoyl-[acyl-carrier protein] → H2O + Trans-3-cis-11-vacceoyl-[acyl-carrier protein]  (cytosol)

42. Enoyl-[acyl-carrier-protein] reductase (NADH) (n-C18:1), EC 1.3.1.9
   H+ + NADH + Trans-3-cis-11-vacceoyl-[acyl-carrier protein] → NAD+ + Cis-octadec-11-enoyl-[acyl-carrier protein] (n-C18:1)  (cytosol)
   Genes: WP_019149464.1

43. Enoyl-[acyl-carrier-protein] reductase (NADPH) (n-C18:1), EC 1.3.1.10
   H+ + NADPH + Trans-3-cis-11-vacceoyl-[acyl-carrier protein] → NADP+ + Cis-octadec-11-enoyl-[acyl-carrier protein] (n-C18:1)  (cytosol)
   Genes: WP_019149464.1

44. Acyl-[acyl-carrier-protein] synthetase  (n-C16:0), EC 6.2.1.20
   Acyl carrier protein + ATP + Hexadecanoate (n-C16:0) → AMP + Palmitoyl-ACP (n-C16:0ACP) + Diphosphate  (cytosol)
   Genes: WP_019151171.1

45. Acyl-[acyl-carrier-protein] synthetase  (n-C16:1)
   Acyl carrier protein + ATP + Hexadecenoate (n-C16:1) → AMP + Cis-hexadec-9-enoyl-[acyl-carrier protein] (n-C16:1) + Diphosphate  (cytosol)
   Genes: WP_019151171.1

46. Acyl-[acyl-carrier-protein] synthetase  (n-C18:1)
   Acyl carrier protein + ATP + Octadecenoate (n-C18:1) → AMP + Cis-octadec-11-enoyl-[acyl-carrier protein] (n-C18:1) + Diphosphate  (cytosol)
   Genes: WP_019151171.1

47. Acyl-[acyl-carrier-protein] synthetase  (n-C18:0), EC 6.2.1.20
   Acyl carrier protein + ATP + Octadecanoate (n-C18:0) → AMP + Octadecanoyl-ACP (n-C18:0ACP) + Diphosphate  (cytosol)
   Genes: WP_019151171.1

48. Acyl-[acyl-carrier-protein] synthetase  (n-C12:0), EC 6.2.1.
   Acyl carrier protein + ATP + Dodecanoate (n-C12:0) → AMP + Dodecanoyl-ACP (n-C12:0ACP) + Diphosphate  (cytosol)
   Genes: WP_019151171.1

49. Acyl-[acyl-carrier-protein] synthetase  (n-C10:0), EC 6.2.1.20
   Acyl carrier protein + ATP + Decanoate (n-C10:0) → AMP + Decanoyl-ACP (n-C10:0ACP) + Diphosphate  (cytosol)
   Genes: WP_019151171.1

50. Acyl-[acyl-carrier-protein] synthetase  (n-C8:0), EC 6.2.1.
   Acyl carrier protein + ATP + Octanoate (n-C8:0) → AMP + Octanoyl-ACP (n-C8:0ACP) + Diphosphate  (cytosol)
   Genes: WP_019151171.1

51. Fatty-acyl-ACP hydrolase, EC 3.1.2.21
   H2O + Octanoyl-ACP (n-C8:0ACP) → Acyl carrier protein + H+ + Octanoate (n-C8:0)  (cytosol)

52. Enoyl-[acyl-carrier-protein] reductase (NADPH) (n-C16:1), EC 1.3.1.10
   H+ + NADPH + Trans-3-cis-9-palmitoleoyl-[acyl-carrier protein] → Cis-hexadec-9-enoyl-[acyl-carrier protein] (n-C16:1) + NADP+  (cytosol)
   Genes: WP_019149464.1

53. Enoyl-[acyl-carrier-protein] reductase (NADPH) (n-C16:0), EC 1.3.1.10
   H+ + NADPH + Trans-Hexadec-2-enoyl-[acyl-carrier protein] → NADP+ + Palmitoyl-ACP (n-C16:0ACP)  (cytosol)
   Genes: WP_019149464.1

54. Enoyl-[acyl-carrier-protein] reductase (NADPH) (n-C14:0), EC 2.3.1.86
   H+ + NADPH + Trans-Tetradec-2-enoyl-[acyl-carrier protein] → Myristoyl-ACP (n-C14:0ACP) + NADP+  (cytosol)
   Genes: WP_019149464.1

55. Enoyl-[acyl-carrier-protein] reductase (NADPH) (n-C12:0), EC 2.3.1.86
   H+ + NADPH + Trans-Dodec-2-enoyl-[acyl-carrier protein] → Dodecanoyl-ACP (n-C12:0ACP) + NADP+  (cytosol)
   Genes: WP_019149464.1

56. Enoyl-[acyl-carrier-protein] reductase (NADPH) (n-C10:0), EC 2.3.1.86
   H+ + NADPH + Trans-Dec-2-enoyl-[acyl-carrier protein] → Decanoyl-ACP (n-C10:0ACP) + NADP+  (cytosol)
   Genes: WP_019149464.1

57. Trans-2-decenoyl-ACP isomerase
   Trans-Dec-2-enoyl-[acyl-carrier protein] ⇌ Cis-dec-3-enoyl-[acyl-carrier protein] (n-C10:1)  (cytosol)

58. 3-oxoacyl-[acyl-carrier-protein] synthase (n-C12:1), EC 2.3.1.41
   Cis-dec-3-enoyl-[acyl-carrier protein] (n-C10:1) + H+ + Malonyl-[acyl-carrier protein] → 3-oxo-cis-dodec-5-enoyl-[acyl-carrier protein] + Acyl carrier protein + CO2  (cytosol)
   Genes: WP_019151097.1 or EXC72_RS10640 [WP_026076663_1]

59. 3-oxoacyl-[acyl-carrier-protein] reductase (n-C12:1), EC 1.1.1.100
   3-oxo-cis-dodec-5-enoyl-[acyl-carrier protein] + H+ + NADPH → (R)-3-hydroxy-cis-dodec-5-enoyl-[acyl-carrier protein] + NADP+  (cytosol)
   Genes: EXC72_RS02725 [WP_019149940_1] or WP_019150376.1 or WP_019151377.1 or WP_019152317.1 or WP_026076349.1

60. 3-hydroxyacyl-[acyl-carrier-protein] dehydratase (n-C12:1), EC 4.2.1.61
   (R)-3-hydroxy-cis-dodec-5-enoyl-[acyl-carrier protein] → H2O + Trans-3-cis-5-dodecenoyl-[acyl-carrier protein]  (cytosol)

61. Enoyl-[acyl-carrier-protein] reductase (NADH) (n-C12:1), EC 1.3.1.9
   H+ + NADH + Trans-3-cis-5-dodecenoyl-[acyl-carrier protein] → Cis-dodec-5-enoyl-[acyl-carrier protein] (n-C12:1) + NAD+  (cytosol)
   Genes: WP_019149464.1

62. 3-oxoacyl-[acyl-carrier-protein] synthase (n-C14:1), EC 2.3.1.41
   Cis-dodec-5-enoyl-[acyl-carrier protein] (n-C12:1) + H+ + Malonyl-[acyl-carrier protein] → 3-oxo-cis-myristol-7-eoyl-[acyl-carrier protein] + Acyl carrier protein + CO2  (cytosol)
   Genes: WP_019151097.1 or EXC72_RS10640 [WP_026076663_1]

63. 3-oxoacyl-[acyl-carrier-protein] reductase (n-C14:1), EC 1.1.1.100
   3-oxo-cis-myristol-7-eoyl-[acyl-carrier protein] + H+ + NADPH → (R)-3-hydroxy-cis-myristol-7-eoyl-[acyl-carrier protein] + NADP+  (cytosol)
   Genes: EXC72_RS02725 [WP_019149940_1] or WP_019150376.1 or WP_019151377.1 or WP_019152317.1 or WP_026076349.1

64. 3-hydroxyacyl-[acyl-carrier-protein] dehydratase (n-C14:1), EC 4.2.1.61
   (R)-3-hydroxy-cis-myristol-7-eoyl-[acyl-carrier protein] → H2O + Trans-3-cis-7-myristoleoyl-[acyl-carrier protein]  (cytosol)

65. Enoyl-[acyl-carrier-protein] reductase (NADH) (n-C14:1), EC 1.3.1.9
   H+ + NADH + Trans-3-cis-7-myristoleoyl-[acyl-carrier protein] → NAD+ + Cis-tetradec-7-enoyl-[acyl-carrier protein] (n-C14:1)  (cytosol)
   Genes: WP_019149464.1

66. Enoyl-[acyl-carrier-protein] reductase (NADPH) (n-C14:1), EC 1.3.1.10
   H+ + NADPH + Trans-3-cis-7-myristoleoyl-[acyl-carrier protein] → NADP+ + Cis-tetradec-7-enoyl-[acyl-carrier protein] (n-C14:1)  (cytosol)
   Genes: WP_019149464.1

67. Enoyl-[acyl-carrier-protein] reductase (NADPH) (n-C12:1), EC 1.3.1.10
   H+ + NADPH + Trans-3-cis-5-dodecenoyl-[acyl-carrier protein] → Cis-dodec-5-enoyl-[acyl-carrier protein] (n-C12:1) + NADP+  (cytosol)
   Genes: WP_019149464.1

68. Enoyl-[acyl-carrier-protein] reductase (NADPH) (n-C8:0), EC 2.3.1.86
   H+ + NADPH + Trans-Oct-2-enoyl-[acyl-carrier protein] → NADP+ + Octanoyl-ACP (n-C8:0ACP)  (cytosol)
   Genes: WP_019149464.1

69. Enoyl-[acyl-carrier-protein] reductase (NADPH) (n-C6:0), EC 2.3.1.86
   H+ + NADPH + Trans-Hex-2-enoyl-[acyl-carrier protein] → Hexanoyl-ACP (n-C6:0ACP) + NADP+  (cytosol)
   Genes: WP_019149464.1

70. Enoyl-[acyl-carrier-protein] reductase (NADPH) (n-C4:0), EC 2.3.1.86
   But-2-enoyl-[acyl-carrier protein] + H+ + NADPH → Butyryl-ACP (n-C4:0ACP) + NADP+  (cytosol)
   Genes: WP_019149464.1

71. D-alanine-D-alanine ligase (reversible), EC 6.3.2.4
   2 D-Alanine + ATP ⇌ ADP + D-Alanyl-D-alanine + H+ + Phosphate  (cytosol)
   Genes: WP_026076392.1

72. UDP-N-acetylmuramoyl-L-alanyl-D-glutamyl-meso-2,6-diaminopimeloyl-D-alanyl-D-alanine synthetase, EC 6.3.2.10
   D-Alanyl-D-alanine + ATP + UDP-N-acetylmuramoyl-L-alanyl-D-gamma-glutamyl-meso-2,6-diaminopimelate → ADP + H+ + Phosphate + UDP-N-acetylmuramoyl-L-alanyl-D-glutamyl-meso-2,6-diaminopimeloyl-D-alanyl-D-alanine  (cytosol)
   Genes: WP_019149506.1

73. Phospho-N-acetylmuramoyl-pentapeptide-transferase (meso-2,6-diaminopimelate), EC 2.7.8.13
   Undecaprenyl phosphate + UDP-N-acetylmuramoyl-L-alanyl-D-glutamyl-meso-2,6-diaminopimeloyl-D-alanyl-D-alanine → Undecaprenyl-diphospho-N-acetylmuramoyl-L-alanyl-D-glutamyl-meso-2,6-diaminopimeloyl-D-alanyl-D-alanine + UMP  (cytosol)
   Genes: mraY [WP_019151865_1]

74. UDP-N-acetylglucosamine-N-acetylmuramyl-(pentapeptide)pyrophosphoryl-undecaprenol N-acetylglucosamine transferase, EC 2.4.1.227
   UDP-N-acetyl-D-glucosamine + Undecaprenyl-diphospho-N-acetylmuramoyl-L-alanyl-D-glutamyl-meso-2,6-diaminopimeloyl-D-alanyl-D-alanine → H+ + Undecaprenyl-diphospho-N-acetylmuramoyl-(N-acetylglucosamine)-L-ala-D-glu-meso-2,6-diaminopimeloyl-D-ala-D-ala + UDP  (cytosol)
   Genes: WP_019152070.1

75. Fatty-acid-CoA ligase (decanoate transport via vectoral Co-A coupling)
   ATP [cytosol] + CoA [cytosol] + Decanoate (n-C10:0) [periplasm] + H+ [periplasm] → AMP [cytosol] + Decanoyl-CoA (n-C10:0CoA) [cytosol] + H+ [cytosol] + Diphosphate [cytosol]
   Genes: EXC72_RS02795 [WP_019149925_1]

76. Fatty-acid-CoA thioesterase (decanoate), EC 3.1.2.2
   Decanoyl-CoA (n-C10:0CoA) + H2O → CoA + Decanoate (n-C10:0) + H+  (cytosol)

77. Fatty-acid-CoA ligase (dodecanoate transport via vectoral Co-A coupling)
   ATP [cytosol] + CoA [cytosol] + Dodecanoate (n-C12:0) [periplasm] + H+ [periplasm] → AMP [cytosol] + Dodecanoyl-CoA (n-C12:0CoA) [cytosol] + H+ [cytosol] + Diphosphate [cytosol]
   Genes: EXC72_RS02795 [WP_019149925_1]

78. Fatty-acid-CoA ligase (tetradecanoate transport via vectoral Co-A coupling)
   ATP [cytosol] + CoA [cytosol] + H+ [periplasm] + Tetradecanoate (n-C14:0) [periplasm] → AMP [cytosol] + H+ [cytosol] + Diphosphate [cytosol] + Tetradecanoyl-CoA (n-C14:0CoA) [cytosol]
   Genes: EXC72_RS02795 [WP_019149925_1]

79. Fatty-acid-CoA thioesterase (tetradecanoate), EC 3.1.2.2
   H2O + Tetradecanoyl-CoA (n-C14:0CoA) → CoA + H+ + Tetradecanoate (n-C14:0)  (cytosol)

80. Fatty-acid-CoA ligase (tetradecenoate transport via vectoral Co-A coupling)
   ATP [cytosol] + CoA [cytosol] + H+ [periplasm] + Tetradecenoate (n-C14:1) [periplasm] → AMP [cytosol] + H+ [cytosol] + Diphosphate [cytosol] + Tetradecenoyl-CoA (n-C14:1CoA) [cytosol]
   Genes: EXC72_RS02795 [WP_019149925_1]

81. Fatty-acid-CoA thioesterase (tetradecenoate)
   H2O + Tetradecenoyl-CoA (n-C14:1CoA) → CoA + H+ + Tetradecenoate (n-C14:1)  (cytosol)

82. Fatty-acid-CoA ligase (hexadecanoate transport via vectoral Co-A coupling)
   ATP [cytosol] + CoA [cytosol] + H+ [periplasm] + Hexadecanoate (n-C16:0) [periplasm] → AMP [cytosol] + H+ [cytosol] + Palmitoyl-CoA (n-C16:0CoA) [cytosol] + Diphosphate [cytosol]
   Genes: EXC72_RS02795 [WP_019149925_1]

83. Fatty-acid-CoA thioesterase (hexadecanoate), EC 3.1.2.22
   H2O + Palmitoyl-CoA (n-C16:0CoA) → CoA + H+ + Hexadecanoate (n-C16:0)  (cytosol)

84. Fatty-acid-CoA ligase (hexadecenoate transport via vectoral Co-A coupling)
   ATP [cytosol] + CoA [cytosol] + H+ [periplasm] + Hexadecenoate (n-C16:1) [periplasm] → AMP [cytosol] + H+ [cytosol] + Hexadecenoyl-CoA (n-C16:1CoA) [cytosol] + Diphosphate [cytosol]
   Genes: EXC72_RS02795 [WP_019149925_1]

85. Fatty-acid-CoA thioesterase (hexadecenoate)
   H2O + Hexadecenoyl-CoA (n-C16:1CoA) → CoA + H+ + Hexadecenoate (n-C16:1)  (cytosol)

86. Fatty-acid-CoA ligase (octadecanoate transport via vectoral Co-A coupling)
   ATP [cytosol] + CoA [cytosol] + H+ [periplasm] + Octadecanoate (n-C18:0) [periplasm] → AMP [cytosol] + H+ [cytosol] + Diphosphate [cytosol] + Stearoyl-CoA (n-C18:0CoA) [cytosol]
   Genes: EXC72_RS02795 [WP_019149925_1]

87. Fatty-acid-CoA thioesterase (octadecanoate), EC 3.1.2.2
   H2O + Stearoyl-CoA (n-C18:0CoA) → CoA + H+ + Octadecanoate (n-C18:0)  (cytosol)

88. Fatty-acid-CoA ligase (octadecenoate transport via vectoral Co-A coupling)
   ATP [cytosol] + CoA [cytosol] + H+ [periplasm] + Octadecenoate (n-C18:1) [periplasm] → AMP [cytosol] + H+ [cytosol] + Octadecenoyl-CoA (n-C18:1CoA) [cytosol] + Diphosphate [cytosol]
   Genes: EXC72_RS02795 [WP_019149925_1]

89. Fatty-acid-CoA ligase (hexanoate transport via vectoral Co-A coupling)
   ATP [cytosol] + CoA [cytosol] + H+ [periplasm] + Hexanoate (n-C6:0) [periplasm] → AMP [cytosol] + H+ [cytosol] + Hexanoyl-CoA (n-C6:0CoA) [cytosol] + Diphosphate [cytosol]
   Genes: EXC72_RS02795 [WP_019149925_1]

90. Fatty-acid-CoA thioesterase (hexanoate)
   H2O + Hexanoyl-CoA (n-C6:0CoA) → CoA + H+ + Hexanoate (n-C6:0)  (cytosol)

91. Fatty-acid-CoA ligase (octanoate transport via vectoral Co-A coupling)
   ATP [cytosol] + CoA [cytosol] + H+ [periplasm] + Octanoate (n-C8:0) [periplasm] → AMP [cytosol] + H+ [cytosol] + Octanoyl-CoA (n-C8:0CoA) [cytosol] + Diphosphate [cytosol]
   Genes: EXC72_RS02795 [WP_019149925_1]

92. Fatty-acid-CoA thioesterase (octanoate)
   H2O + Octanoyl-CoA (n-C8:0CoA) → CoA + H+ + Octanoate (n-C8:0)  (cytosol)

93. Alpha-D-glucose cytidylyltransferase, EC 2.7.7.33
   CTP + D-Glucose 1-phosphate + H+ ⇌ Diphosphate + CDP-glucose  (cytosol)

94. CDP glucose 4 6 dehydratase, EC 4.2.1.45
   CDP-glucose → H2O + CDP-4-dehydro-6-deoxy-D-glucose  (cytosol)

95. CDP 4 dehydro 6 deoxyglucose reductase
   H+ + NADH + CDP-4-dehydro-6-deoxy-D-glucose → H2O + NAD+ + CDP-4-dehydro-3-6-dideoxy-D-glucose  (cytosol)

96. CDP abequose synthase
   H+ + NADH + CDP-4-dehydro-3-6-dideoxy-D-glucose → NAD+ + CDP-abequose  (cytosol)

97. Abequosyl transferase
   CDP-abequose + Undecaprenyl diphosphate galactose-rhamnose-mannose → CDP + H+ + Undecaprenyl diphosphate galactose-rhamnose-mannose-abequose  (cytosol)

98. O-antigen Acetyl-Transferase
   Acetyl-CoA + Undecaprenyl diphosphate galactose-rhamnose-mannose-abequose → CoA + Undecaprenyl diphosphate galactose-rhamnose-mannose-abequose-acetyl  (cytosol)

99. Glucose-1-phosphate thymidylyltransferase, EC 2.7.7.24
   DTTP + D-Glucose 1-phosphate + H+ → DTDPglucose + Diphosphate  (cytosol)
   Genes: WP_019151646.1 or rfbA [WP_026076457_1]

100. DTDPglucose 4,6-dehydratase, EC 4.2.1.46
   DTDPglucose → DTDP-4-dehydro-6-deoxy-D-glucose + H2O  (cytosol)
   Genes: WP_019150448.1 or WP_019151643.1

101. DTDP-4-dehydrorhamnose 3,5-epimerase, EC 5.1.3.13
   DTDP-4-dehydro-6-deoxy-D-glucose → DTDP-4-dehydro-6-deoxy-L-mannose  (cytosol)
   Genes: WP_019150446.1 or WP_019151645.1

102. DTDP-4-dehydrorhamnose reductase, EC 1.1.1.133
   DTDP-4-dehydro-6-deoxy-L-mannose + H+ + NADPH → DTDP-L-rhamnose + NADP+  (cytosol)
   Genes: WP_019150447.1 or WP_019151644.1

103. Rhamnosyl transferase
   DTDP-L-rhamnose + Undecaprenyl diphosphate galactose → DTDP + H+ + Undecaprenyl diphosphate galactose-rhamnose  (cytosol)

104. Mannosyl transferase
   GDP-D-mannose + Undecaprenyl diphosphate galactose-rhamnose → GDP + H+ + Undecaprenyl diphosphate galactose-rhamnose-mannose  (cytosol)

105. Glutamine-fructose-6-phosphate transaminase, EC 2.6.1.16
   D-Fructose 6-phosphate + L-Glutamine → D-Glucosamine 6-phosphate + L-Glutamate  (cytosol)
   Genes: WP_019150371.1

106. Glutamate racemase, EC 5.1.1.3
   D-Glutamate ⇌ L-Glutamate  (cytosol)
   Genes: WP_019150648.1

107. Mannose-1-phosphate guanylyltransferase (GDP), EC 2.7.7.22
   GDP + H+ + D-Mannose 1-phosphate → GDP-D-mannose + Phosphate  (cytosol)
   Genes: WP_083871041.1

108. Myo-inositol 1-phosphatase, EC 3.1.3.25
   H2O + 1D-myo-Inositol 1-phosphate → Myo-Inositol + Phosphate  (cytosol)
   Genes: WP_019150370.1

109. UDP-N-acetylglucosamine diphosphorylase, EC 2.7.7.23
   N-Acetyl-D-glucosamine 1-phosphate + H+ + UTP → Diphosphate + UDP-N-acetyl-D-glucosamine  (cytosol)

110. UDP-N-acetylglucosamine 1-carboxyvinyltransferase, EC 2.5.1.7
   Phosphoenolpyruvate + UDP-N-acetyl-D-glucosamine → Phosphate + UDP-N-acetyl-3-O-(1-carboxyvinyl)-D-glucosamine  (cytosol)
   Genes: murA [WP_019151722_1]

111. UDP-N-acetylenolpyruvoylglucosamine reductase, EC 1.3.1.98
   H+ + NADPH + UDP-N-acetyl-3-O-(1-carboxyvinyl)-D-glucosamine → NADP+ + UDP-N-acetylmuramate  (cytosol)
   Genes: WP_019151290.1

112. UDP-N-acetylmuramoyl-L-alanine synthetase, EC 6.3.2.8
   L-Alanine + ATP + UDP-N-acetylmuramate → ADP + H+ + Phosphate + UDP-N-acetylmuramoyl-L-alanine  (cytosol)
   Genes: WP_019152071.1

113. UDP-N-acetylmuramoyl-L-alanyl-D-glutamate synthetase, EC 6.3.2.9
   ATP + D-Glutamate + UDP-N-acetylmuramoyl-L-alanine → ADP + H+ + Phosphate + UDP-N-acetylmuramoyl-L-alanyl-D-glutamate  (cytosol)
   Genes: WP_019151864.1

114. UDP-N-acetylmuramoyl-L-alanyl-D-glutamyl-meso-2,6-diaminopimelate synthetase, EC 6.3.2.13
   Meso-2,6-Diaminoheptanedioate + ATP + UDP-N-acetylmuramoyl-L-alanyl-D-glutamate → ADP + H+ + Phosphate + UDP-N-acetylmuramoyl-L-alanyl-D-gamma-glutamyl-meso-2,6-diaminopimelate  (cytosol)
   Genes: WP_019151866.1

115. Undecaprenyl-diphosphatase
   H2O + Undecaprenyl diphosphate → H+ + Phosphate + Undecaprenyl phosphate  (cytosol)
   Genes: WP_019152086.1

116. Undecaprenol-phosphate galactosephosphotransferase
   2 H+ + Undecaprenyl phosphate + UDPgalactose → UMP + Undecaprenyl diphosphate galactose  (cytosol)

117. UDPglucose 6-dehydrogenase, EC 1.1.1.22
   H2O + 2 NAD+ + UDPglucose → 3 H+ + 2 NADH + UDP-D-glucuronate  (cytosol)
   Genes: WP_019151126.1

Genes: EXC72_RS02725, WP_019150376.1, WP_019151377.1, WP_019152317.1, WP_026076349.1, WP_019151097.1, EXC72_RS10640, WP_019151171.1, WP_026076392.1, WP_019149464.1, EXC72_RS02795, WP_019151646.1, rfbA, WP_019150371.1, WP_019150648.1, WP_083871041.1, WP_019150370.1, mraY, WP_019150446.1, WP_019151645.1, WP_019150447.1, WP_019151644.1, WP_019150448.1, WP_019151643.1, WP_019151866.1, murA, WP_019152070.1, WP_019151864.1, WP_019152071.1, WP_019151290.1, WP_019152086.1, WP_019151126.1, WP_019149506.1

Subsystem: Cell Envelope Biosynthesis